# O-Antigen repeat unit biosynthesis - Bifidobacterium animalis subsp. animalis ATCC 25527
KEGG pathway bni00542
Organism: Bifidobacterium animalis subsp. animalis ATCC 25527 (Prokaryotes > Bacteria > Actinomycetota > Bifidobacterium)
Genes are placed on KEGG's reference pathway by orthology. The organism may not use every step.
Class: Metabolism > Glycan biosynthesis and metabolism

[Genes]
* BANAN_02680: undecaprenyl-phosphatealpha-N-acetylglucosaminyltransferase [K02851; EC 2.7.8.33, 2.7.8.35]
